NAD and NADP cofactor biosynthesis global in Nocardia farcinica IFM 10152
Subsystem of Nocardia_farcinica_IFM_10152_SEED_model (yw595/SEED), a genome-scale metabolic model of Nocardia farcinica IFM 10152. It holds 9 reactions and 10 genes.

1. ADPribose ribophosphohydrolase, EC 3.6.1.13
   H2O + ADPribose → AMP + ribose-5-phosphate  (cytosol)
   Genes: peg.2010

2. Nicotinamide amidohydrolase, EC 3.5.1.19, 3.5.1.4
   H2O + Nicotinamide → NH3 + Niacin  (cytosol)
   Genes: peg.1119

3. Nicotinate D-ribonucleotide:pyrophosphate phosphoribosyltransferase, EC 2.4.2.11
   PPi + Nicotinate ribonucleotide ⇌ H+ + PRPP + Niacin  (cytosol)
   Genes: peg.1120

4. Nicotinate-nucleotide:pyrophosphate phosphoribosyltransferase, EC 2.4.2.19
   2 H+ + PRPP + Quinolinate → CO2 + PPi + Nicotinate ribonucleotide  (cytosol)
   Genes: peg.1847

5. ATP:nicotinamide-nucleotide adenylyltransferase, EC 2.7.7.18
   ATP + Nicotinate ribonucleotide ⇌ PPi + Deamido-NAD  (cytosol)
   Genes: peg.1404

6. Deamino-NAD+:ammonia ligase (AMP-forming), EC 6.3.1.5, 6.3.5.1
   ATP + NH3 + Deamido-NAD → NAD + PPi + AMP  (cytosol)
   Genes: peg.4155

7. L-aspartate oxidase, EC 1.4.3.16
   O2 + L-Aspartate → H2O2 + H+ + Iminoaspartate  (cytosol)
   Genes: (peg.1846) or (peg.4528)

8. quinolinate synthase, EC 2.5.1.72
   Glycerone-phosphate + Iminoaspartate → 2 H2O + Phosphate + H+ + Quinolinate  (cytosol)
   Genes: peg.1845

9. ATP:NAD+ 2'-phosphotransferase, EC 2.7.1.23
   ATP + NAD ⇌ NADP + ADP  (cytosol)
   Genes: peg.2001

Genes: peg.2010, peg.1845, peg.1404, peg.1119, peg.1120, peg.1847, peg.4155, peg.1846, peg.4528, peg.2001